A KEGG organism pathway
Organism: Marinobacterium sediminicola (Prokaryotes > Bacteria > other Gammaproteobacteria > Marinobacterium) (part 1 of 2)
Genes are placed on KEGG's reference pathway by orthology. The organism may not use every step.

[Reaction sequence 1]
1) Pyruvate <=> (S)-2-Acetolactate. (S)-2-Acetolactate + CO2 <=> 2 Pyruvate (R00226, EC 2.2.1.6). Catalysed by acetolactate synthase I/II/III large subunit: LN244_01305, LN244_14875; acetolactate synthase I/III small subunit: ilvN (LN244_14870).
2) (S)-2-Acetolactate <=> 3-Hydroxy-3-methyl-2-oxobutanoic acid (R05071, EC 1.1.1.86). Catalysed by ketol-acid reductoisomerase: ilvC (LN244_14825).
3) 3-Hydroxy-3-methyl-2-oxobutanoic acid <=> (R)-2,3-Dihydroxy-3-methylbutanoate. (R)-2,3-Dihydroxy-3-methylbutanoate + NADP+ <=> 3-Hydroxy-3-methyl-2-oxobutanoic acid + NADPH + H+ (R04440, EC 1.1.1.86). Catalysed by ketol-acid reductoisomerase: ilvC.
- Alternative to steps 2-3: (S)-2-Acetolactate => (R)-2,3-Dihydroxy-3-methylbutanoate. (R)-2,3-Dihydroxy-3-methylbutanoate + NADP+ <=> (S)-2-Acetolactate + NADPH + H+ (R04439, EC 1.1.1.86). Catalysed by ketol-acid reductoisomerase: ilvC.
4) (R)-2,3-Dihydroxy-3-methylbutanoate <=> 3-Methyl-2-oxobutanoic acid. (R)-2,3-Dihydroxy-3-methylbutanoate <=> 3-Methyl-2-oxobutanoic acid + H2O (R04441, EC 4.2.1.9). Catalysed by dihydroxy-acid dehydratase: ilvD (LN244_15780).
5) 3-Methyl-2-oxobutanoic acid <=> L-Valine. L-Valine + 2-Oxoglutarate <=> 3-Methyl-2-oxobutanoic acid + L-Glutamate (R01214, EC 2.6.1.42). Catalysed by branched-chain amino acid aminotransferase: LN244_15715.
6) New starting compound: 2-Oxobutanoate <=> (S)-2-Aceto-2-hydroxybutanoate. Pyruvate + 2-Oxobutanoate <=> (S)-2-Aceto-2-hydroxybutanoate + CO2 (R08648, EC 2.2.1.6). Catalysed by acetolactate synthase I/II/III large subunit: LN244_01305, LN244_14875; acetolactate synthase I/III small subunit: ilvN.
7) (S)-2-Aceto-2-hydroxybutanoate <=> (R)-3-Hydroxy-3-methyl-2-oxopentanoate (R05069, EC 1.1.1.86). Catalysed by ketol-acid reductoisomerase: ilvC.
8) (R)-3-Hydroxy-3-methyl-2-oxopentanoate <=> (R)-2,3-Dihydroxy-3-methylpentanoate. (R)-2,3-Dihydroxy-3-methylpentanoate + NADP+ <=> (R)-3-Hydroxy-3-methyl-2-oxopentanoate + NADPH + H+ (R05068, EC 1.1.1.86). Catalysed by ketol-acid reductoisomerase: ilvC.
9) (R)-2,3-Dihydroxy-3-methylpentanoate <=> (S)-3-Methyl-2-oxopentanoic acid. (R)-2,3-Dihydroxy-3-methylpentanoate <=> (S)-3-Methyl-2-oxopentanoic acid + H2O (R05070, EC 4.2.1.9). Catalysed by dihydroxy-acid dehydratase: ilvD.
10) (S)-3-Methyl-2-oxopentanoic acid <=> L-Isoleucine. L-Isoleucine + 2-Oxoglutarate <=> (S)-3-Methyl-2-oxopentanoic acid + L-Glutamate (R02199, EC 2.6.1.42). Catalysed by branched-chain amino acid aminotransferase: LN244_15715.

[Reaction sequence 2]
1) 5-Phospho-alpha-D-ribose 1-diphosphate <=> 1-(5-Phospho-D-ribosyl)-ATP. 1-(5-Phospho-D-ribosyl)-ATP + Diphosphate <=> ATP + 5-Phospho-alpha-D-ribose 1-diphosphate (R01071, EC 2.4.2.17). Catalysed by ATP phosphoribosyltransferase: hisG (LN244_13315); ATP phosphoribosyltransferase regulatory subunit: LN244_03485.
2) 1-(5-Phospho-D-ribosyl)-ATP <=> Phosphoribosyl-AMP. 1-(5-Phospho-D-ribosyl)-ATP + H2O <=> Phosphoribosyl-AMP + Diphosphate (R04035, EC 3.6.1.31). Catalysed by phosphoribosyl-ATP pyrophosphohydrolase: LN244_00440.
3) Phosphoribosyl-AMP <=> 5-(5-Phospho-D-ribosylaminoformimino)-1-(5-phosphoribosyl)-imidazole-4-carboxamide. Phosphoribosyl-AMP + H2O <=> 5-(5-Phospho-D-ribosylaminoformimino)-1-(5-phosphoribosyl)-imidazole-4-carboxamide (R04037, EC 3.5.4.19). Catalysed by phosphoribosyl-AMP cyclohydrolase: hisI (LN244_00435).
4) 5-(5-Phospho-D-ribosylaminoformimino)-1-(5-phosphoribosyl)-imidazole-4-carboxamide <=> N-(5'-Phospho-D-1'-ribulosylformimino)-5-amino-1-(5''-phospho-D-ribosyl)-4-imidazolecarboxamide (R04640, EC 5.3.1.16). Catalysed by phosphoribosylformimino-5-aminoimidazole carboxamide ribotide isomerase: hisA (LN244_00260).
5) N-(5'-Phospho-D-1'-ribulosylformimino)-5-amino-1-(5''-phospho-D-ribosyl)-4-imidazolecarboxamide <=> D-erythro-1-(Imidazol-4-yl)glycerol 3-phosphate. N-(5'-Phospho-D-1'-ribulosylformimino)-5-amino-1-(5''-phospho-D-ribosyl)-4-imidazolecarboxamide + L-Glutamine <=> D-erythro-1-(Imidazol-4-yl)glycerol 3-phosphate + 1-(5'-Phosphoribosyl)-5-amino-4-imidazolecarboxamide + L-Glutamate (R04558, EC 4.3.2.10). Catalysed by imidazole glycerol-phosphate synthase subunit HisF: hisF (LN244_00265); imidazole glycerol-phosphate synthase subunit HisH: hisH (LN244_00255).
6) D-erythro-1-(Imidazol-4-yl)glycerol 3-phosphate <=> 3-(Imidazol-4-yl)-2-oxopropyl phosphate. D-erythro-1-(Imidazol-4-yl)glycerol 3-phosphate <=> 3-(Imidazol-4-yl)-2-oxopropyl phosphate + H2O (R03457, EC 4.2.1.19). Catalysed by imidazoleglycerol-phosphate dehydratase: hisB (LN244_00250).
7) 3-(Imidazol-4-yl)-2-oxopropyl phosphate <=> L-Histidinol phosphate. L-Histidinol phosphate + 2-Oxoglutarate <=> 3-(Imidazol-4-yl)-2-oxopropyl phosphate + L-Glutamate (R03243, EC 2.6.1.9). Catalysed by histidinol-phosphate aminotransferase: hisC (LN244_04255), hisC (LN244_07005).
8) L-Histidinol phosphate <=> L-Histidinol. L-Histidinol phosphate + H2O <=> L-Histidinol + Orthophosphate (R03013, EC 3.1.3.15). Catalysed by histidinol-phosphatase: LN244_10235, LN244_15435.
9) L-Histidinol <=> L-Histidinal. L-Histidinol + NAD+ <=> L-Histidinal + NADH + H+ (R03012, EC 1.1.1.23). Catalysed by histidinol dehydrogenase: hisD (LN244_13310).
10) L-Histidinal <=> L-Histidine. L-Histidinal + H2O + NAD+ <=> L-Histidine + NADH + H+ (R01163, EC 1.1.1.23). Catalysed by histidinol dehydrogenase: hisD.

[Reaction sequence 3]
1) L-Glutamate <=> L-Glutamyl-tRNA(Glu). tRNA(Glu) + L-Glutamate + ATP <=> L-Glutamyl-tRNA(Glu) + Diphosphate + AMP (R05578, EC 6.1.1.17). Catalysed by glutamyl-tRNA synthetase: gltX (LN244_06715).
2) L-Glutamyl-tRNA(Glu) <=> (S)-4-Amino-5-oxopentanoate. L-Glutamyl-tRNA(Glu) + NADPH + H+ <=> (S)-4-Amino-5-oxopentanoate + tRNA(Glu) + NADP+ (R04109, EC 1.2.1.70). Catalysed by glutamyl-tRNA reductase: hemA (LN244_02745).
3) (S)-4-Amino-5-oxopentanoate <=> 5-Aminolevulinate. 5-Aminolevulinate <=> (S)-4-Amino-5-oxopentanoate (R02272, EC 5.4.3.8). Catalysed by glutamate-1-semialdehyde 2,1-aminomutase: hemL (LN244_14520).
4) 5-Aminolevulinate <=> Porphobilinogen. 2 5-Aminolevulinate <=> Porphobilinogen + 2 H2O (R00036, EC 4.2.1.24). Catalysed by porphobilinogen synthase: hemB (LN244_16045).
5) Porphobilinogen <=> Hydroxymethylbilane. 4 Porphobilinogen + H2O <=> Hydroxymethylbilane + 4 Ammonia (R00084, EC 2.5.1.61). Catalysed by hydroxymethylbilane synthase: hemC (LN244_15520).
6) Hydroxymethylbilane <=> Uroporphyrinogen III. Hydroxymethylbilane <=> Uroporphyrinogen III + H2O (R03165, EC 4.2.1.75). Catalysed by uroporphyrinogen-III synthase: LN244_15525.
7) Uroporphyrinogen III <=> Coproporphyrinogen III. Uroporphyrinogen III <=> Coproporphyrinogen III + 4 CO2 (R03197, EC 4.1.1.37). Catalysed by uroporphyrinogen decarboxylase: hemE (LN244_01600).
8) Coproporphyrinogen III <=> Protoporphyrinogen IX. Coproporphyrinogen III + Oxygen <=> Protoporphyrinogen IX + 2 CO2 + 2 H2O (R03220, EC 1.3.3.3). Catalysed by coproporphyrinogen III oxidase: hemF (LN244_00110). Alternatively: Coproporphyrinogen III + 2 S-Adenosyl-L-methionine <=> Protoporphyrinogen IX + 2 CO2 + 2 L-Methionine + 2 5'-Deoxyadenosine (R06895, EC 1.3.98.3). Catalysed by oxygen-independent coproporphyrinogen III oxidase: hemN (LN244_07130).
9) Protoporphyrinogen IX => Protoporphyrin. Protoporphyrinogen IX + 3 Acceptor <=> Protoporphyrin + 3 Reduced acceptor (R12605, EC 1.3.99.-). Catalysed by protoporphyrinogen IX oxidase: LN244_01460.
10) Protoporphyrin <=> Heme. Protoporphyrin + Fe2+ <=> Heme + 2 H+ (R00310, EC 4.98.1.1). Catalysed by protoporphyrin/coproporphyrin ferrochelatase: hemH (LN244_06635).

[Reaction sequence 4]
1) GTP <=> 2,5-Diamino-6-(5-phospho-D-ribosylamino)pyrimidin-4(3H)-one. GTP + 4 H2O <=> Formate + 2,5-Diamino-6-(5-phospho-D-ribosylamino)pyrimidin-4(3H)-one + 2 Orthophosphate (R00425, EC 3.5.4.25). Catalysed by GTP cyclohydrolase II: ribA (LN244_01695); 3,4-dihydroxy 2-butanone 4-phosphate synthase / GTP cyclohydrolase II: ribB (LN244_01670).
2) 2,5-Diamino-6-(5-phospho-D-ribosylamino)pyrimidin-4(3H)-one <=> 5-Amino-6-(5'-phosphoribosylamino)uracil. 2,5-Diamino-6-(5-phospho-D-ribosylamino)pyrimidin-4(3H)-one + H2O <=> 5-Amino-6-(5'-phosphoribosylamino)uracil + Ammonia (R03459, EC 3.5.4.26). Catalysed by diaminohydroxyphosphoribosylaminopyrimidine deaminase / 5-amino-6-(5-phosphoribosylamino)uracil reductase: ribD (LN244_01660).
3) 5-Amino-6-(5'-phosphoribosylamino)uracil <=> 5-Amino-6-(5'-phospho-D-ribitylamino)uracil. 5-Amino-6-(5'-phospho-D-ribitylamino)uracil + NADP+ <=> 5-Amino-6-(5'-phosphoribosylamino)uracil + NADPH + H+ (R03458, EC 1.1.1.193). Catalysed by diaminohydroxyphosphoribosylaminopyrimidine deaminase / 5-amino-6-(5-phosphoribosylamino)uracil reductase: ribD.
4) 5-Amino-6-(5'-phospho-D-ribitylamino)uracil <=> 5-Amino-6-(1-D-ribitylamino)uracil. 5-Amino-6-(5'-phospho-D-ribitylamino)uracil + H2O <=> 5-Amino-6-(1-D-ribitylamino)uracil + Orthophosphate (R07280, EC 3.1.3.104). Catalysed by FMN hydrolase / 5-amino-6-(5-phospho-D-ribitylamino)uracil phosphatase: LN244_15600.
5) New starting compound: D-Ribulose 5-phosphate <=> L-3,4-Dihydroxybutan-2-one 4-phosphate. D-Ribulose 5-phosphate <=> L-3,4-Dihydroxybutan-2-one 4-phosphate + Formate (R07281, EC 4.1.99.12). Catalysed by 3,4-dihydroxy 2-butanone 4-phosphate synthase / GTP cyclohydrolase II: ribB.
6) 5-Amino-6-(1-D-ribitylamino)uracil + L-3,4-Dihydroxybutan-2-one 4-phosphate <=> 6,7-Dimethyl-8-(D-ribityl)lumazine. 5-Amino-6-(1-D-ribitylamino)uracil + L-3,4-Dihydroxybutan-2-one 4-phosphate <=> 6,7-Dimethyl-8-(D-ribityl)lumazine + 2 H2O + Orthophosphate (R04457, EC 2.5.1.78). Catalysed by 6,7-dimethyl-8-ribityllumazine synthase: ribE (LN244_01675).
7) 6,7-Dimethyl-8-(D-ribityl)lumazine <=> Riboflavin. 2 6,7-Dimethyl-8-(D-ribityl)lumazine <=> Riboflavin + 5-Amino-6-(1-D-ribitylamino)uracil (R00066, EC 2.5.1.9). Catalysed by riboflavin synthase: LN244_01665, LN244_09515.
8) Riboflavin <=> FMN. ATP + Riboflavin <=> ADP + FMN (R00549, EC 2.7.1.26). Catalysed by riboflavin kinase / FMN adenylyltransferase: ribF (LN244_15045).
9) FMN <=> FAD. ATP + FMN <=> Diphosphate + FAD (R00161, EC 2.7.7.2). Catalysed by riboflavin kinase / FMN adenylyltransferase: ribF.

[Reaction sequence 5]
1) Chorismate <=> 4-Hydroxybenzoate. 4-Hydroxybenzoate + Pyruvate <=> Chorismate (R01302, EC 4.1.3.40). Catalysed by chorismate lyase: LN244_15830.
2) 4-Hydroxybenzoate + all-trans-Polyprenyl diphosphate <=> 4-Hydroxy-3-polyprenylbenzoate. all-trans-Polyprenyl diphosphate + 4-Hydroxybenzoate <=> 4-Hydroxy-3-polyprenylbenzoate + Diphosphate (R05000, EC 2.5.1.39). Catalysed by 4-hydroxybenzoate polyprenyltransferase: ubiA (LN244_15835).
3) 4-Hydroxy-3-polyprenylbenzoate <=> 2-Polyprenylphenol. 2-Polyprenylphenol + CO2 <=> 4-Hydroxy-3-polyprenylbenzoate (R04985, EC 4.1.1.98). Catalysed by 4-hydroxy-3-polyprenylbenzoate decarboxylase: ubiD (LN244_00720); flavin prenyltransferase: LN244_03960.
4) 2-Polyprenylphenol <=> 2-Polyprenyl-6-hydroxyphenol. 2-Polyprenylphenol + NADPH + H+ + Oxygen <=> 2-Polyprenyl-6-hydroxyphenol + NADP+ + H2O (R08768, EC 1.14.13.240). Catalysed by 2-polyprenylphenol 6-hydroxylase: LN244_15465.
5) 2-Polyprenyl-6-hydroxyphenol <=> 2-Polyprenyl-6-methoxyphenol. 2-Polyprenyl-6-hydroxyphenol + S-Adenosyl-L-methionine <=> 2-Polyprenyl-6-methoxyphenol + S-Adenosyl-L-homocysteine (R08769, EC 2.1.1.222). Catalysed by 2-polyprenyl-6-hydroxyphenyl methylase / 3-demethylubiquinone-9 3-methyltransferase: ubiG (LN244_04230).
6) 2-Polyprenyl-6-methoxyphenol <=> 2-Methoxy-6-all-trans-polyprenyl-1,4-benzoquinol. 2-Polyprenyl-6-methoxyphenol + Oxygen <=> 2-Methoxy-6-all-trans-polyprenyl-1,4-benzoquinol + H2O (R12658, EC 1.14.13.-). Catalysed by 2-octaprenyl-6-methoxyphenol hydroxylase: ubiH (LN244_15470).
7) 2-Methoxy-6-all-trans-polyprenyl-1,4-benzoquinol <=> 5-Methoxy-2-methyl-3-(all-trans-polyprenyl)benzene-1,4-diol. S-Adenosyl-L-methionine + 2-Methoxy-6-all-trans-polyprenyl-1,4-benzoquinol <=> S-Adenosyl-L-homocysteine + 5-Methoxy-2-methyl-3-(all-trans-polyprenyl)benzene-1,4-diol (R09737, EC 2.1.1.201). Catalysed by demethylmenaquinone methyltransferase / 2-methoxy-6-polyprenyl-1,4-benzoquinol methylase: ubiE (LN244_01470).
8) 5-Methoxy-2-methyl-3-(all-trans-polyprenyl)benzene-1,4-diol <=> 3-Demethylubiquinol. 5-Methoxy-2-methyl-3-(all-trans-polyprenyl)benzene-1,4-diol + Reduced acceptor + Oxygen <=> 3-Demethylubiquinol + Acceptor + H2O (R12067, EC 1.14.99.60). Catalysed by 3-demethoxyubiquinol 3-hydroxylase: LN244_07885.
9) 3-Demethylubiquinol <=> Ubiquinol. S-Adenosyl-L-methionine + 3-Demethylubiquinol <=> S-Adenosyl-L-homocysteine + Ubiquinol (R12657, EC 2.1.1.64). Catalysed by 2-polyprenyl-6-hydroxyphenyl methylase / 3-demethylubiquinone-9 3-methyltransferase: ubiG.

[Reaction sequence 6]
1) L-Glutamyl-tRNA(Glu) <=> (S)-4-Amino-5-oxopentanoate. Reaction R04109 (hemA), as in step 2 of reaction sequence 3.
2) (S)-4-Amino-5-oxopentanoate <=> 5-Aminolevulinate. Reaction R02272 (hemL), as in step 3 of reaction sequence 3.
3) 5-Aminolevulinate <=> Porphobilinogen. Reaction R00036 (hemB), as in step 4 of reaction sequence 3.
4) Porphobilinogen <=> Hydroxymethylbilane. Reaction R00084 (hemC), as in step 5 of reaction sequence 3.
5) Hydroxymethylbilane <=> Uroporphyrinogen III. Reaction R03165 (LN244_15525), as in step 6 of reaction sequence 3.
6) Uroporphyrinogen III <=> Precorrin 2. 2 S-Adenosyl-L-methionine + Uroporphyrinogen III <=> 2 S-Adenosyl-L-homocysteine + Precorrin 2 (R03194, EC 2.1.1.107). Catalysed by uroporphyrin-III C-methyltransferase / precorrin-2 dehydrogenase / sirohydrochlorin ferrochelatase: cysG (LN244_05835), cobA (LN244_12490); uroporphyrin-III C-methyltransferase: LN244_15530.
7) Precorrin 2 <=> Sirohydrochlorin. Precorrin 2 + NAD+ <=> Sirohydrochlorin + NADH + H+ (R03947, EC 1.3.1.76). Catalysed by uroporphyrin-III C-methyltransferase / precorrin-2 dehydrogenase / sirohydrochlorin ferrochelatase: cysG, cobA.
8) Sirohydrochlorin <=> Siroheme. Siroheme + 2 H+ <=> Fe2+ + Sirohydrochlorin (R02864, EC 4.99.1.4). Catalysed by uroporphyrin-III C-methyltransferase / precorrin-2 dehydrogenase / sirohydrochlorin ferrochelatase: cysG, cobA.

[Reaction sequence 7]
1) Phosphoenolpyruvate + D-Erythrose 4-phosphate <=> 2-Dehydro-3-deoxy-D-arabino-heptonate 7-phosphate. Phosphoenolpyruvate + D-Erythrose 4-phosphate + H2O <=> 2-Dehydro-3-deoxy-D-arabino-heptonate 7-phosphate + Orthophosphate (R01826, EC 2.5.1.54). Catalysed by 3-deoxy-7-phosphoheptulonate synthase: LN244_08810, LN244_12985.
2) 2-Dehydro-3-deoxy-D-arabino-heptonate 7-phosphate <=> 3-Dehydroquinate. 2-Dehydro-3-deoxy-D-arabino-heptonate 7-phosphate <=> 3-Dehydroquinate + Orthophosphate (R03083, EC 4.2.3.4). Catalysed by 3-dehydroquinate synthase: aroB (LN244_01555).
3) 3-Dehydroquinate <=> 3-Dehydroshikimate. 3-Dehydroquinate <=> 3-Dehydroshikimate + H2O (R03084, EC 4.2.1.10). Catalysed by 3-dehydroquinate dehydratase II: aroQ (LN244_03825).
4) 3-Dehydroshikimate <=> Shikimate. Shikimate + NADP+ <=> 3-Dehydroshikimate + NADPH + H+ (R02413, EC 1.1.1.25). Catalysed by shikimate dehydrogenase: aroE (LN244_00115).
5) Shikimate <=> Shikimate 3-phosphate. ATP + Shikimate <=> ADP + Shikimate 3-phosphate (R02412, EC 2.7.1.71). Catalysed by shikimate kinase: aroK (LN244_01550).
6) Shikimate 3-phosphate <=> 5-O-(1-Carboxyvinyl)-3-phosphoshikimate. Phosphoenolpyruvate + Shikimate 3-phosphate <=> Orthophosphate + 5-O-(1-Carboxyvinyl)-3-phosphoshikimate (R03460, EC 2.5.1.19). Catalysed by 3-phosphoshikimate 1-carboxyvinyltransferase: aroA (LN244_10515); cyclohexadieny/prephenate dehydrogenase / 3-phosphoshikimate 1-carboxyvinyltransferase: LN244_04260.
7) 5-O-(1-Carboxyvinyl)-3-phosphoshikimate <=> Chorismate. 5-O-(1-Carboxyvinyl)-3-phosphoshikimate <=> Chorismate + Orthophosphate (R01714, EC 4.2.3.5). Catalysed by chorismate synthase: aroC (LN244_07340).

[Reaction sequence 8]
1) Chorismate <=> Anthranilate. Chorismate + Ammonia <=> Anthranilate + Pyruvate + H2O (R00985, EC 4.1.3.27). Catalysed by anthranilate synthase component I: LN244_01345; anthranilate synthase component II: LN244_01340. Alternatively: Chorismate + L-Glutamine <=> Anthranilate + Pyruvate + L-Glutamate (R00986, EC 4.1.3.27). Catalysed by anthranilate synthase component I: LN244_01345; anthranilate synthase component II: LN244_01340.
2) Anthranilate <=> N-(5-Phospho-D-ribosyl)anthranilate. N-(5-Phospho-D-ribosyl)anthranilate + Diphosphate <=> Anthranilate + 5-Phospho-alpha-D-ribose 1-diphosphate (R01073, EC 2.4.2.18). Catalysed by anthranilate phosphoribosyltransferase: trpD (LN244_04010).
3) N-(5-Phospho-D-ribosyl)anthranilate <=> 1-(2-Carboxyphenylamino)-1-deoxy-D-ribulose 5-phosphate (R03509, EC 5.3.1.24). Catalysed by phosphoribosylanthranilate isomerase: LN244_07420.
4) 1-(2-Carboxyphenylamino)-1-deoxy-D-ribulose 5-phosphate <=> Indoleglycerol phosphate. 1-(2-Carboxyphenylamino)-1-deoxy-D-ribulose 5-phosphate <=> Indoleglycerol phosphate + CO2 + H2O (R03508, EC 4.1.1.48). Catalysed by indole-3-glycerol phosphate synthase: trpC (LN244_04015).
5) Indoleglycerol phosphate <=> L-Tryptophan. L-Serine + Indoleglycerol phosphate <=> L-Tryptophan + D-Glyceraldehyde 3-phosphate + H2O (R02722, EC 4.2.1.20). Catalysed by tryptophan synthase alpha chain: trpA (LN244_06430); tryptophan synthase beta chain: trpB (LN244_06425), trpB (LN244_09680).

[Reaction sequence 9]
1) L-Aspartate <=> 4-Phospho-L-aspartate. ATP + L-Aspartate <=> ADP + 4-Phospho-L-aspartate (R00480, EC 2.7.2.4). Catalysed by aspartate kinase: LN244_02515, LN244_07030.
2) 4-Phospho-L-aspartate <=> L-Aspartate 4-semialdehyde. L-Aspartate 4-semialdehyde + Orthophosphate + NADP+ <=> 4-Phospho-L-aspartate + NADPH + H+ (R02291, EC 1.2.1.11). Catalysed by aspartate-semialdehyde dehydrogenase: asd (LN244_07400), LN244_07405.
3) L-Aspartate 4-semialdehyde <=> L-Homoserine. L-Homoserine + NAD+ <=> L-Aspartate 4-semialdehyde + NADH + H+ (R01773, EC 1.1.1.3). Catalysed by homoserine dehydrogenase: LN244_01945. Alternatively: L-Homoserine + NADP+ <=> L-Aspartate 4-semialdehyde + NADPH + H+ (R01775, EC 1.1.1.3). Catalysed by homoserine dehydrogenase: LN244_01945.
4) L-Homoserine <=> O-Phospho-L-homoserine. ATP + L-Homoserine <=> ADP + O-Phospho-L-homoserine (R01771, EC 2.7.1.39). Catalysed by phosphoserine / homoserine phosphotransferase: thrH (LN244_08860); homoserine kinase type II: LN244_00395.
5) O-Phospho-L-homoserine <=> L-Threonine. O-Phospho-L-homoserine + H2O <=> L-Threonine + Orthophosphate (R01466, EC 4.2.3.1). Catalysed by threonine synthase: thrC (LN244_01950).

[Reaction sequence 10]
1) L-Valine <=> 3-Methyl-2-oxobutanoic acid. Reaction R01214 (LN244_15715), as in step 5 of reaction sequence 1.
2) 3-Methyl-2-oxobutanoic acid <=> 2-Dehydropantoate. 5,10-Methylenetetrahydrofolate + 3-Methyl-2-oxobutanoic acid + H2O <=> Tetrahydrofolate + 2-Dehydropantoate (R01226, EC 2.1.2.11). Catalysed by 3-methyl-2-oxobutanoate hydroxymethyltransferase: panB (LN244_14590).
3) 2-Dehydropantoate <=> (R)-Pantoate. (R)-Pantoate + NADP+ <=> 2-Dehydropantoate + NADPH + H+ (R02472, EC 1.1.1.169). Catalysed by 2-dehydropantoate 2-reductase: LN244_05955, LN244_13275.
4) New starting compound: L-Aspartate <=> beta-Alanine. L-Aspartate <=> beta-Alanine + CO2 (R00489, EC 4.1.1.11). Catalysed by aspartate 1-decarboxylase: LN244_07930.
5) (R)-Pantoate + beta-Alanine <=> Pantothenate. ATP + (R)-Pantoate + beta-Alanine <=> AMP + Diphosphate + Pantothenate (R02473, EC 6.3.2.1). Catalysed by pantoate--beta-alanine ligase: panC (LN244_14595).

[Reaction sequence 11]
1) 3-Methyl-2-oxobutanoic acid + Acetyl-CoA <=> alpha-Isopropylmalate. alpha-Isopropylmalate + CoA <=> Acetyl-CoA + 3-Methyl-2-oxobutanoic acid + H2O (R01213, EC 2.3.3.13). Catalysed by 2-isopropylmalate synthase: LN244_02245, leuA (LN244_06325).
2) alpha-Isopropylmalate <=> (2R,3S)-3-Isopropylmalate. alpha-Isopropylmalate <=> 2-Isopropylmaleate + H2O (R03968, EC 4.2.1.33). Catalysed by 3-isopropylmalate/(R)-2-methylmalate dehydratase large subunit: leuC (LN244_07385); 3-isopropylmalate/(R)-2-methylmalate dehydratase small subunit: leuD (LN244_07390). Then: (2R,3S)-3-Isopropylmalate <=> 2-Isopropylmaleate + H2O (R04001, EC 4.2.1.33). Catalysed by 3-isopropylmalate/(R)-2-methylmalate dehydratase large subunit: leuC; 3-isopropylmalate/(R)-2-methylmalate dehydratase small subunit: leuD.
3) (2R,3S)-3-Isopropylmalate => 4-Methyl-2-oxopentanoate. (2R,3S)-3-Isopropylmalate + NAD+ <=> (2S)-2-Isopropyl-3-oxosuccinate + NADH + H+ (R04426, EC 1.1.1.85). Catalysed by 3-isopropylmalate dehydrogenase: leuB (LN244_07395). Then: 4-Methyl-2-oxopentanoate + CO2 <=> (2S)-2-Isopropyl-3-oxosuccinate (R01652). Non-enzymatic.

[Reaction sequence 12]
1) L-Serine <=> O-Acetyl-L-serine. L-Serine + Acetyl-CoA <=> O-Acetyl-L-serine + CoA (R00586, EC 2.3.1.30). Catalysed by serine O-acetyltransferase: cysE (LN244_03505).
2) O-Acetyl-L-serine + Hydrogen sulfide <=> L-Cysteine. O-Acetyl-L-serine + Hydrogen sulfide <=> L-Cysteine + Acetate (R00897, EC 2.5.1.47). Catalysed by cysteine synthase: cysK (LN244_05455).

[Reaction sequence 13 (genes listed for only part of it)]
1) Dimethylallyl diphosphate + Isopentenyl diphosphate <=> Geranyl diphosphate. Dimethylallyl diphosphate + Isopentenyl diphosphate <=> Diphosphate + Geranyl diphosphate (R01658, EC 2.5.1.1). Catalysed by farnesyl diphosphate synthase: LN244_01705.
2) Geranyl diphosphate + Isopentenyl diphosphate <=> trans,trans-Farnesyl diphosphate. Geranyl diphosphate + Isopentenyl diphosphate <=> Diphosphate + trans,trans-Farnesyl diphosphate (R02003, EC 2.5.1.10). Catalysed by farnesyl diphosphate synthase: LN244_01705.
3) trans,trans-Farnesyl diphosphate + Isopentenyl diphosphate <=> Geranylgeranyl diphosphate. Reaction R02061. No gene is listed for this step.

[Reaction sequence 14 (genes listed for only part of it)]
1) D-Ribulose 1,5-bisphosphate <=> 2-Phosphoglycolate + 3-Phospho-D-glycerate. Reaction R03140. No gene is listed for this step.
2) 2-Phosphoglycolate <=> Glycolate. 2-Phosphoglycolate + H2O <=> Glycolate + Orthophosphate (R01334, EC 3.1.3.18). Catalysed by phosphoglycolate phosphatase: LN244_08265, LN244_13465.
3) Glycolate + Oxygen <=> Glyoxylate + Hydrogen peroxide (R00475, EC 1.1.3.15). Catalysed by glycolate dehydrogenase FAD-linked subunit: LN244_04635; glycolate dehydrogenase FAD-binding subunit: glcE (LN244_04640); glycolate dehydrogenase iron-sulfur subunit: glcF (LN244_04645).
4) Hydrogen peroxide <=> Oxygen. Reaction R00009. No gene is listed for this step.
5) From the product of step 3: Glyoxylate + L-Glutamate <=> 2-Oxoglutarate + Glycine. Glycine + 2-Oxoglutarate <=> Glyoxylate + L-Glutamate (R00372, EC 2.6.1.44). Catalysed by alanine-glyoxylate transaminase / serine-glyoxylate transaminase / serine-pyruvate transaminase: LN244_08115.
- Alternative to step 5: Glyoxylate => Glycine. L-Alanine + Glyoxylate <=> Pyruvate + Glycine (R00369, EC 2.6.1.44). Catalysed by alanine-glyoxylate transaminase / serine-glyoxylate transaminase / serine-pyruvate transaminase: LN244_08115.
6) Glycine <=> L-Serine. 5,10-Methylenetetrahydrofolate + Glycine + H2O <=> Tetrahydrofolate + L-Serine (R00945, EC 2.1.2.1). Catalysed by glycine hydroxymethyltransferase: LN244_01650.
7) L-Serine + Glyoxylate <=> Hydroxypyruvate + Glycine (R00588, EC 2.6.1.45). Catalysed by alanine-glyoxylate transaminase / serine-glyoxylate transaminase / serine-pyruvate transaminase: LN244_08115.
8) Hydroxypyruvate <=> D-Glycerate. D-Glycerate + NAD+ <=> Hydroxypyruvate + NADH + H+ (R01388, EC 1.1.1.29). Catalysed by glycerate dehydrogenase: LN244_06245.
9) D-Glycerate <=> 3-Phospho-D-glycerate. ATP + D-Glycerate <=> ADP + 3-Phospho-D-glycerate (R01514, EC 2.7.1.31). Catalysed by D-glycerate 3-kinase: LN244_03055.
10) From the product of step 7: Glycine <=> Ammonia. Glycine + Tetrahydrofolate + NAD+ <=> 5,10-Methylenetetrahydrofolate + Ammonia + CO2 + NADH + H+ (R01221, EC 1.4.1.27). Catalysed by glycine cleavage system P protein (glycine dehydrogenase): gcvP (LN244_10910); dihydrolipoyl dehydrogenase: lpdA (LN244_06930); glycine cleavage system T protein (aminomethyltransferase): LN244_01230, gcvT (LN244_15460); glycine cleavage system H protein: gcvH (LN244_15455).

[Reaction sequence 15 (genes listed for only part of it)]
1) L-Aspartate <=> 4-Phospho-L-aspartate. Reaction R00480 (LN244_02515, LN244_07030), as in step 1 of reaction sequence 9.
2) 4-Phospho-L-aspartate <=> L-Aspartate 4-semialdehyde. Reaction R02291 (asd, LN244_07405), as in step 2 of reaction sequence 9.
3) L-Aspartate 4-semialdehyde <=> (2S,4S)-4-Hydroxy-2,3,4,5-tetrahydrodipicolinate. L-Aspartate 4-semialdehyde + Pyruvate <=> (2S,4S)-4-Hydroxy-2,3,4,5-tetrahydrodipicolinate + H2O (R10147, EC 4.3.3.7). Catalysed by 4-hydroxy-tetrahydrodipicolinate synthase: dapA (LN244_09135).
4) (2S,4S)-4-Hydroxy-2,3,4,5-tetrahydrodipicolinate <=> 2,3,4,5-Tetrahydrodipicolinate. 2,3,4,5-Tetrahydrodipicolinate + NAD+ + H2O <=> (2S,4S)-4-Hydroxy-2,3,4,5-tetrahydrodipicolinate + NADH + H+ (R04198, EC 1.17.1.8). Catalysed by 4-hydroxy-tetrahydrodipicolinate reductase: dapB (LN244_01835). Alternatively: 2,3,4,5-Tetrahydrodipicolinate + NADP+ + H2O <=> (2S,4S)-4-Hydroxy-2,3,4,5-tetrahydrodipicolinate + NADPH + H+ (R04199, EC 1.17.1.8). Catalysed by 4-hydroxy-tetrahydrodipicolinate reductase: dapB.
5) 2,3,4,5-Tetrahydrodipicolinate <=> LL-2,6-Diaminoheptanedioate. Reaction R07613. No gene is listed for this step.
6) LL-2,6-Diaminoheptanedioate <=> meso-2,6-Diaminoheptanedioate (R02735, EC 5.1.1.7). Catalysed by diaminopimelate epimerase: dapF (LN244_15615).
7) meso-2,6-Diaminoheptanedioate <=> L-Lysine. meso-2,6-Diaminoheptanedioate <=> L-Lysine + CO2 (R00451, EC 4.1.1.20). Catalysed by diaminopimelate decarboxylase: lysA (LN244_15620).

[Reaction sequence 16 (genes listed for only part of it)]
1) Acetyl-CoA <=> Acetoacetyl-CoA. 2 Acetyl-CoA <=> CoA + Acetoacetyl-CoA (R00238, EC 2.3.1.16, 2.3.1.9). Catalysed by acetyl-CoA C-acetyltransferase: LN244_05160, LN244_05180, LN244_10255, LN244_12310, LN244_14600; acetyl-CoA acyltransferase: LN244_05160, LN244_05180, fadA (LN244_07675).
2) Acetoacetyl-CoA + Acetyl-CoA <=> (S)-3-Hydroxy-3-methylglutaryl-CoA. (S)-3-Hydroxy-3-methylglutaryl-CoA + CoA <=> Acetyl-CoA + H2O + Acetoacetyl-CoA (R01978, EC 2.3.3.10). Catalysed by hydroxymethylglutaryl-CoA synthase: LN244_12900.
3) (S)-3-Hydroxy-3-methylglutaryl-CoA <=> (R)-Mevalonate. (R)-Mevalonate + CoA + 2 NADP+ <=> (S)-3-Hydroxy-3-methylglutaryl-CoA + 2 NADPH + 2 H+ (R02082, EC 1.1.1.34). Catalysed by hydroxymethylglutaryl-CoA reductase (NADPH): LN244_12910.
4) (R)-Mevalonate <=> (R)-5-Phosphomevalonate. ATP + (R)-Mevalonate <=> ADP + (R)-5-Phosphomevalonate (R02245, EC 2.7.1.36). Catalysed by mevalonate kinase: mvk (LN244_12890), LN244_12895.
5) (R)-5-Phosphomevalonate <=> (R)-5-Diphosphomevalonate. Reaction R03245. No gene is listed for this step.
6) (R)-5-Diphosphomevalonate <=> Isopentenyl diphosphate. ATP + (R)-5-Diphosphomevalonate <=> ADP + Orthophosphate + Isopentenyl diphosphate + CO2 (R01121, EC 4.1.1.33). Catalysed by diphosphomevalonate decarboxylase: mvaD (LN244_12885).
7) Isopentenyl diphosphate <=> Dimethylallyl diphosphate (R01123, EC 5.3.3.2). Catalysed by isopentenyl-diphosphate Delta-isomerase: fni (LN244_12905).

[Reaction sequence 17 (genes listed for only part of it)]
1) Acetyl-CoA + Oxaloacetate <=> Citrate. Citrate + CoA <=> Acetyl-CoA + H2O + Oxaloacetate (R00351, EC 2.3.3.1, 2.3.3.5). Catalysed by citrate synthase: gltA (LN244_06895); 2-methylcitrate synthase: prpC (LN244_08830).
2) Citrate <=> cis-Aconitate. Citrate <=> cis-Aconitate + H2O (R01325, EC 4.2.1.3). Catalysed by aconitate hydratase 2 / 2-methylisocitrate dehydratase: acnB (LN244_07480).
3) cis-Aconitate <=> Isocitrate. Isocitrate <=> cis-Aconitate + H2O (R01900, EC 4.2.1.3). Catalysed by aconitate hydratase 2 / 2-methylisocitrate dehydratase: acnB.
4) Isocitrate <=> Glyoxylate. Isocitrate <=> Succinate + Glyoxylate (R00479, EC 4.1.3.1). Catalysed by isocitrate/methylisocitrate lyase: LN244_07760.
5) Acetyl-CoA + Glyoxylate <=> (S)-Malate. (S)-Malate + CoA <=> Acetyl-CoA + H2O + Glyoxylate (R00472, EC 2.3.3.9). Catalysed by malate synthase: LN244_01385, LN244_04625.
6) (S)-Malate <=> Oxaloacetate. Reaction R00342. No gene is listed for this step.

[Reaction sequence 18 (genes listed for only part of it)]
1) Ammonia <=> L-Glutamine. ATP + L-Glutamate + Ammonia <=> ADP + Orthophosphate + L-Glutamine (R00253, EC 6.3.1.2). Catalysed by glutamine synthetase: glnT (LN244_01120), glnA (LN244_02135).
2) L-Glutamine <=> Carbamoyl phosphate. 2 ATP + L-Glutamine + HCO3- + H2O <=> 2 ADP + Orthophosphate + L-Glutamate + Carbamoyl phosphate (R00575, EC 6.3.5.5). Catalysed by carbamoyl-phosphate synthase large subunit: carB (LN244_14705); carbamoyl-phosphate synthase small subunit: carA (LN244_14710).
3) Carbamoyl phosphate <=> L-Citrulline. Carbamoyl phosphate + L-Ornithine <=> Orthophosphate + L-Citrulline (R01398, EC 2.1.3.3). Catalysed by ornithine carbamoyltransferase: argF (LN244_12975).
4) L-Citrulline <=> N-(L-Arginino)succinate. ATP + L-Citrulline + L-Aspartate <=> AMP + Diphosphate + N-(L-Arginino)succinate (R01954, EC 6.3.4.5). Catalysed by argininosuccinate synthase: LN244_12945.
5) N-(L-Arginino)succinate <=> L-Arginine. N-(L-Arginino)succinate <=> Fumarate + L-Arginine (R01086, EC 4.3.2.1). Catalysed by argininosuccinate lyase: argH (LN244_15515).
6) L-Arginine <=> CO2 + Ammonia. Reaction R13308. No gene is listed for this step.

[Reaction sequence 19 (genes listed for only part of it)]
1) D-Glucose 1-phosphate <=> dTDP-glucose. dTTP + D-Glucose 1-phosphate <=> Diphosphate + dTDP-glucose (R02328, EC 2.7.7.24). Catalysed by glucose-1-phosphate thymidylyltransferase: rfbA (LN244_11890).
2) dTDP-glucose <=> dTDP-4-oxo-6-deoxy-D-glucose. dTDP-glucose <=> dTDP-4-oxo-6-deoxy-D-glucose + H2O (R06513, EC 4.2.1.46). Catalysed by dTDP-glucose 4,6-dehydratase: LN244_11895.
3) dTDP-4-oxo-6-deoxy-D-glucose <=> dTDP-4-dehydro-beta-L-rhamnose. Reaction R06514. No gene is listed for this step.
4) dTDP-4-dehydro-beta-L-rhamnose <=> dTDP-L-rhamnose. dTDP-L-rhamnose + NADP+ <=> dTDP-4-dehydro-beta-L-rhamnose + NADPH + H+ (R02777, EC 1.1.1.133). Catalysed by dTDP-4-dehydrorhamnose reductase: rfbD (LN244_15140).

[Reaction sequence 20 (genes listed for only part of it)]
1) Chorismate <=> Prephenate (R01715, EC 5.4.99.5). Catalysed by chorismate mutase / prephenate dehydratase: pheA (LN244_04250).
2) Prephenate <=> L-Arogenate. Reaction R01731. No gene is listed for this step.
3) L-Arogenate <=> L-Tyrosine. L-Arogenate + NAD+ <=> L-Tyrosine + CO2 + NADH + H+ (R00732, EC 1.3.1.43). Catalysed by cyclohexadieny/prephenate dehydrogenase / 3-phosphoshikimate 1-carboxyvinyltransferase: LN244_04260.

[Further reactions]
- 3-Oxo-OPC8-CoA <=> OPC6-CoA. OPC6-CoA + Acetyl-CoA <=> CoA + 3-Oxo-OPC8-CoA (R07891, EC 2.3.1.16). Catalysed by acetyl-CoA acyltransferase: LN244_05160, LN244_05180, fadA.
- 3-Oxo-OPC6-CoA <=> OPC4-CoA. OPC4-CoA + Acetyl-CoA <=> CoA + 3-Oxo-OPC6-CoA (R07895, EC 2.3.1.16). Catalysed by acetyl-CoA acyltransferase: LN244_05160, LN244_05180, fadA.
- 3-Oxo-OPC4-CoA <=> (+)-7-Isojasmonic acid CoA. (+)-7-Isojasmonic acid CoA + Acetyl-CoA <=> CoA + 3-Oxo-OPC4-CoA (R07899, EC 2.3.1.16). Catalysed by acetyl-CoA acyltransferase: LN244_05160, LN244_05180, fadA.
- trans-Anhydromevalonate 5-phosphate <=> Isopentenyl phosphate. trans-Anhydromevalonate 5-phosphate <=> Isopentenyl phosphate + CO2 (R12895, EC 4.1.1.126). Catalysed by flavin prenyltransferase: LN244_03960.
- 1,4-Dihydroxy-2-naphthoate + all-trans-Polyprenyl diphosphate <=> Demethylmenaquinol. all-trans-Polyprenyl diphosphate + 1,4-Dihydroxy-2-naphthoate <=> Demethylmenaquinol + Diphosphate + CO2 (R10757, EC 2.5.1.74). Catalysed by 1,4-dihydroxy-2-naphthoate polyprenyltransferase: LN244_13215.
- Demethylmenaquinol <=> Menaquinol. Demethylmenaquinol + S-Adenosyl-L-methionine <=> Menaquinol + S-Adenosyl-L-homocysteine (R09736, EC 2.1.1.163). Catalysed by demethylmenaquinone methyltransferase / 2-methoxy-6-polyprenyl-1,4-benzoquinol methylase: ubiE.
- D-Fructose 6-phosphate <=> D-Mannose 6-phosphate. D-Mannose 6-phosphate <=> D-Fructose 6-phosphate (R00772, EC 5.3.1.8). Catalysed by mannose-1-phosphate guanylyltransferase / mannose-6-phosphate isomerase: LN244_04685.
- D-Mannose 6-phosphate <=> D-Mannose 1-phosphate (R01818, EC 5.4.2.8). Catalysed by phosphomannomutase: LN244_11920; phosphomannomutase / phosphoglucomutase: LN244_16110.
- D-Mannose 1-phosphate <=> GDP-mannose. GTP + D-Mannose 1-phosphate <=> Diphosphate + GDP-mannose (R00885, EC 2.7.7.13). Catalysed by mannose-1-phosphate guanylyltransferase / mannose-6-phosphate isomerase: LN244_04685.
- D-Glyceraldehyde 3-phosphate + Pyruvate <=> 1-Deoxy-D-xylulose 5-phosphate. Pyruvate + D-Glyceraldehyde 3-phosphate <=> 1-Deoxy-D-xylulose 5-phosphate + CO2 (R05636, EC 2.2.1.7). Catalysed by 1-deoxy-D-xylulose-5-phosphate synthase: dxs (LN244_01700).
- Anthraniloyl-CoA <=> 2-Methylquinolin-4-ol. Anthraniloyl-CoA + 2 Malonyl-CoA <=> 2-Methylquinolin-4-ol + 3 CO2 + 3 CoA (R12049, EC 2.3.1.-). Catalysed by acyl carrier protein: acpP (LN244_08225).
- Indoleglycerol phosphate <=> Indole. Indoleglycerol phosphate <=> Indole + D-Glyceraldehyde 3-phosphate (R02340, EC 4.2.1.20). Catalysed by tryptophan synthase alpha chain: trpA; tryptophan synthase beta chain: trpB.
- L-Methionine <=> S-Adenosyl-L-methionine. Orthophosphate + Diphosphate + S-Adenosyl-L-methionine <=> ATP + L-Methionine + H2O (R00177, EC 2.5.1.6). Catalysed by S-adenosylmethionine synthetase: metK (LN244_00770).
- Prephenate <=> Phenylpyruvate. Prephenate <=> Phenylpyruvate + H2O + CO2 (R01373, EC 4.2.1.51). Catalysed by prephenate dehydratase: LN244_06205; chorismate mutase / prephenate dehydratase: pheA.
- Phenylpyruvate <=> L-Phenylalanine. L-Phenylalanine + 2-Oxoglutarate <=> Phenylpyruvate + L-Glutamate (R00694, EC 2.6.1.1, 2.6.1.9). Catalysed by aspartate aminotransferase: LN244_02900, LN244_06840; aspartate aminotransferase: LN244_09895; histidinol-phosphate aminotransferase: hisC.

Name of this pathway: Biosynthesis of secondary metabolites - Marinobacterium sediminicola
KEGG pathway msec01110
Class: Pathway map
